# Biosynthesis of cofactors - Oceanobacillus jeddahense
KEGG pathway ojd01240
Organism: Oceanobacillus jeddahense (Prokaryotes > Bacteria > Bacilli > Oceanobacillus)
Genes are placed on KEGG's reference pathway by orthology. The organism may not use every step.
Only part of this genome's gene assignments is listed here.
Class: Pathway map

Riboflavin biosynthesis, plants and bacteria, GTP => riboflavin/FMN/FAD (module M00125, complete in this genome):
(1) GTP => 2,5-Diamino-6-(5-phospho-D-ribosylamino)pyrimidin-4(3H)-one. GTP + 4 H2O <=> Formate + 2,5-Diamino-6-(5-phospho-D-ribosylamino)pyrimidin-4(3H)-one + 2 Orthophosphate (R00425, EC 3.5.4.25). Catalysed by 3,4-dihydroxy 2-butanone 4-phosphate synthase / GTP cyclohydrolase II: ribB (NP439_02545).
(2) 2,5-Diamino-6-(5-phospho-D-ribosylamino)pyrimidin-4(3H)-one => 5-Amino-6-(5'-phosphoribosylamino)uracil. 2,5-Diamino-6-(5-phospho-D-ribosylamino)pyrimidin-4(3H)-one + H2O <=> 5-Amino-6-(5'-phosphoribosylamino)uracil + Ammonia (R03459, EC 3.5.4.26). Catalysed by diaminohydroxyphosphoribosylaminopyrimidine deaminase / 5-amino-6-(5-phosphoribosylamino)uracil reductase: ribD (NP439_02535).
(3) 5-Amino-6-(5'-phosphoribosylamino)uracil => 5-Amino-6-(5'-phospho-D-ribitylamino)uracil. 5-Amino-6-(5'-phospho-D-ribitylamino)uracil + NADP+ <=> 5-Amino-6-(5'-phosphoribosylamino)uracil + NADPH + H+ (R03458, EC 1.1.1.193). Catalysed by diaminohydroxyphosphoribosylaminopyrimidine deaminase / 5-amino-6-(5-phosphoribosylamino)uracil reductase: ribD.
(4) 5-Amino-6-(5'-phospho-D-ribitylamino)uracil => 5-Amino-6-(1-D-ribitylamino)uracil. 5-Amino-6-(5'-phospho-D-ribitylamino)uracil + H2O <=> 5-Amino-6-(1-D-ribitylamino)uracil + Orthophosphate (R07280, EC 3.1.3.104). Catalysed by 5-amino-6-(5-phospho-D-ribitylamino)uracil phosphatase: NP439_17405.
(5) New starting compound: D-Ribulose 5-phosphate => L-3,4-Dihydroxybutan-2-one 4-phosphate. D-Ribulose 5-phosphate <=> L-3,4-Dihydroxybutan-2-one 4-phosphate + Formate (R07281, EC 4.1.99.12). Catalysed by 3,4-dihydroxy 2-butanone 4-phosphate synthase / GTP cyclohydrolase II: ribB.
(6) 5-Amino-6-(1-D-ribitylamino)uracil + L-3,4-Dihydroxybutan-2-one 4-phosphate => 6,7-Dimethyl-8-(D-ribityl)lumazine. 5-Amino-6-(1-D-ribitylamino)uracil + L-3,4-Dihydroxybutan-2-one 4-phosphate <=> 6,7-Dimethyl-8-(D-ribityl)lumazine + 2 H2O + Orthophosphate (R04457, EC 2.5.1.78). Catalysed by 6,7-dimethyl-8-ribityllumazine synthase: ribE (NP439_02550).
(7) 6,7-Dimethyl-8-(D-ribityl)lumazine => Riboflavin. 2 6,7-Dimethyl-8-(D-ribityl)lumazine <=> Riboflavin + 5-Amino-6-(1-D-ribitylamino)uracil (R00066, EC 2.5.1.9). Catalysed by riboflavin synthase: NP439_02540.
(8) Riboflavin => FMN. ATP + Riboflavin <=> ADP + FMN (R00549, EC 2.7.1.26). Catalysed by riboflavin kinase / FMN adenylyltransferase: NP439_15745.
(9) FMN => FAD. ATP + FMN <=> Diphosphate + FAD (R00161, EC 2.7.7.2). Catalysed by riboflavin kinase / FMN adenylyltransferase: NP439_15745.

Heme biosynthesis, bacteria, glutamyl-tRNA => coproporphyrin III => heme (module M00926, complete in this genome):
(1) L-Glutamyl-tRNA(Glu) => (S)-4-Amino-5-oxopentanoate. L-Glutamyl-tRNA(Glu) + NADPH + H+ <=> (S)-4-Amino-5-oxopentanoate + tRNA(Glu) + NADP+ (R04109, EC 1.2.1.70). Catalysed by glutamyl-tRNA reductase: hemA (NP439_12020).
(2) (S)-4-Amino-5-oxopentanoate => 5-Aminolevulinate. 5-Aminolevulinate <=> (S)-4-Amino-5-oxopentanoate (R02272, EC 5.4.3.8). Catalysed by glutamate-1-semialdehyde 2,1-aminomutase: NP439_08705, NP439_10025, hemL (NP439_12040).
(3) 5-Aminolevulinate => Porphobilinogen. 2 5-Aminolevulinate <=> Porphobilinogen + 2 H2O (R00036, EC 4.2.1.24). Catalysed by porphobilinogen synthase: hemB (NP439_12035).
(4) Porphobilinogen => Hydroxymethylbilane. 4 Porphobilinogen + H2O <=> Hydroxymethylbilane + 4 Ammonia (R00084, EC 2.5.1.61). Catalysed by hydroxymethylbilane synthase: hemC (NP439_12025).
(5) Hydroxymethylbilane => Uroporphyrinogen III. Hydroxymethylbilane <=> Uroporphyrinogen III + H2O (R03165, EC 4.2.1.75). Catalysed by uroporphyrinogen III methyltransferase / synthase: cobA (NP439_18210), cobA (NP439_18525).
(6) Uroporphyrinogen III => Coproporphyrinogen III. Uroporphyrinogen III <=> Coproporphyrinogen III + 4 CO2 (R03197, EC 4.1.1.37). Catalysed by uroporphyrinogen decarboxylase: hemE (NP439_11310).
(7) Coproporphyrinogen III => Coproporphyrin III. Coproporphyrinogen III + 3 Oxygen <=> Coproporphyrin III + 3 Hydrogen peroxide (R04178, EC 1.3.3.15). Catalysed by protoporphyrinogen/coproporphyrinogen III oxidase: hemY (NP439_11320).
(8) Coproporphyrin III => Fe-coproporphyrin III. Fe-coproporphyrin III + 2 H+ <=> Coproporphyrin III + Fe2+ (R11329, EC 4.99.1.9). Catalysed by protoporphyrin/coproporphyrin ferrochelatase: hemH (NP439_11315).
(9) Fe-coproporphyrin III => Heme. Fe-coproporphyrin III + 2 Hydrogen peroxide <=> Heme + 2 CO2 + 4 H2O (R11522, EC 1.3.98.5). Catalysed by hydrogen peroxide-dependent heme synthase: NP439_21970.

Pyrimidine ribonucleotide biosynthesis, UMP => UDP/UTP,CDP/CTP (module M00052, complete in this genome):
(1) UMP <=> UDP. ATP + UMP <=> ADP + UDP (R00158, EC 2.7.4.22). Catalysed by uridylate kinase: pyrH (NP439_15820).
(2) UDP <=> UTP. ATP + UDP <=> ADP + UTP (R00156, EC 2.7.4.6). Catalysed by nucleoside-diphosphate kinase: ndk (NP439_12845).
(3) UTP => CTP. ATP + UTP + Ammonia <=> ADP + Orthophosphate + CTP (R00571, EC 6.3.4.2). Catalysed by CTP synthase: NP439_21820. Alternatively: ATP + UTP + L-Glutamine + H2O <=> ADP + Orthophosphate + CTP + L-Glutamate (R00573, EC 6.3.4.2). Catalysed by CTP synthase: NP439_21820.
(4) CTP <=> CDP. ATP + CDP <=> ADP + CTP (R00570, EC 2.7.4.6). Catalysed by nucleoside-diphosphate kinase: ndk.

Pantothenate biosynthesis, valine/L-aspartate => pantothenate (module M00119, complete in this genome):
(1) L-Valine <=> 3-Methyl-2-oxobutanoic acid. L-Valine + 2-Oxoglutarate <=> 3-Methyl-2-oxobutanoic acid + L-Glutamate (R01214, EC 2.6.1.42). Catalysed by branched-chain amino acid aminotransferase: NP439_19595.
(2) 3-Methyl-2-oxobutanoic acid => 2-Dehydropantoate. 5,10-Methylenetetrahydrofolate + 3-Methyl-2-oxobutanoic acid + H2O <=> Tetrahydrofolate + 2-Dehydropantoate (R01226, EC 2.1.2.11). Catalysed by 3-methyl-2-oxobutanoate hydroxymethyltransferase: panB (NP439_22890).
(3) 2-Dehydropantoate => (R)-Pantoate. (R)-Pantoate + NADP+ <=> 2-Dehydropantoate + NADPH + H+ (R02472, EC 1.1.1.169). Catalysed by 2-dehydropantoate 2-reductase: NP439_22885.
(4) New starting compound: L-Aspartate => beta-Alanine. L-Aspartate <=> beta-Alanine + CO2 (R00489, EC 4.1.1.11). Catalysed by aspartate 1-decarboxylase: NP439_22900.
(5) (R)-Pantoate + beta-Alanine => Pantothenate. ATP + (R)-Pantoate + beta-Alanine <=> AMP + Diphosphate + Pantothenate (R02473, EC 6.3.2.1). Catalysed by pantoate--beta-alanine ligase: panC (NP439_22895).

Coenzyme A biosynthesis, pantothenate => CoA (module M00120, complete in this genome):
(1) Pantothenate => D-4'-Phosphopantothenate. ATP + Pantothenate <=> ADP + D-4'-Phosphopantothenate (R03018, EC 2.7.1.33). Catalysed by type III pantothenate kinase: NP439_00435.
(2) D-4'-Phosphopantothenate => (R)-4'-Phosphopantothenoyl-L-cysteine. CTP + D-4'-Phosphopantothenate + L-Cysteine <=> CMP + Diphosphate + (R)-4'-Phosphopantothenoyl-L-cysteine (R04231, EC 6.3.2.5). Catalysed by phosphopantothenoylcysteine decarboxylase / phosphopantothenate---cysteine ligase: coaBC (NP439_16220).
(3) (R)-4'-Phosphopantothenoyl-L-cysteine => Pantetheine 4'-phosphate. (R)-4'-Phosphopantothenoyl-L-cysteine <=> Pantetheine 4'-phosphate + CO2 (R03269, EC 4.1.1.36). Catalysed by phosphopantothenoylcysteine decarboxylase / phosphopantothenate---cysteine ligase: coaBC.
(4) Pantetheine 4'-phosphate => Dephospho-CoA. ATP + Pantetheine 4'-phosphate <=> Diphosphate + Dephospho-CoA (R03035, EC 2.7.7.3). Catalysed by pantetheine-phosphate adenylyltransferase: coaD (NP439_16505).
(5) Dephospho-CoA => CoA. ATP + Dephospho-CoA <=> ADP + CoA (R00130, EC 2.7.1.24). Catalysed by dephospho-CoA kinase: coaE (NP439_11680).

Adenine ribonucleotide biosynthesis, IMP => ADP,ATP (module M00049, complete in this genome):
(1) IMP => N6-(1,2-Dicarboxyethyl)-AMP. GTP + IMP + L-Aspartate <=> GDP + Orthophosphate + N6-(1,2-Dicarboxyethyl)-AMP (R01135, EC 6.3.4.4). Catalysed by adenylosuccinate synthase: NP439_24290.
(2) N6-(1,2-Dicarboxyethyl)-AMP => AMP. N6-(1,2-Dicarboxyethyl)-AMP <=> Fumarate + AMP (R01083, EC 4.3.2.2). Catalysed by adenylosuccinate lyase: purB (NP439_07985).
(3) AMP => ADP. ATP + AMP <=> 2 ADP (R00127, EC 2.7.4.3). Catalysed by adenylate kinase: NP439_00800.
(4) ADP => ATP. ATP + NDP <=> ADP + Nucleoside triphosphate (R00331, EC 2.7.4.6). Catalysed by nucleoside-diphosphate kinase: ndk.

Lipoic acid biosynthesis, animals and bacteria, octanoyl-ACP => dihydrolipoyl-H => dihydrolipoyl-E2 (module M00883, complete in this genome):
(1) Octanoyl-[acp] => [Glycine cleavage system H]-N6-octanoyl-L-lysine. Octanoyl-[acp] + Glycine cleavage system H <=> [Glycine cleavage system H]-N6-octanoyl-L-lysine + Acyl-carrier protein (R12428, EC 2.3.1.181). Catalysed by lipoyl(octanoyl) transferase: NP439_16335.
(2) [Glycine cleavage system H]-N6-octanoyl-L-lysine => Dihydrolipoylprotein. [Glycine cleavage system H]-N6-octanoyl-L-lysine + [Fe-S] cluster scaffold protein carrying a [4Fe-4S]2+ cluster + 2 S-Adenosyl-L-methionine + 2 Reduced [2Fe-2S] ferredoxin + 8 H+ <=> Dihydrolipoylprotein + [Fe-S] cluster scaffold protein + 2 Hydrogen sulfide + 4 Fe2+ + 2 L-Methionine + 2 5'-Deoxyadenosine + 2 Oxidized [2Fe-2S] ferredoxin (R12424, EC 2.8.1.8). Catalysed by lipoyl synthase: lipA (NP439_16330).
(3) Dihydrolipoylprotein => Enzyme N6-(dihydrolipoyl)lysine. Dihydrolipoylprotein + Lipoyl-carrier protein E2 <=> Glycine cleavage system H + Enzyme N6-(dihydrolipoyl)lysine (R12432, EC 2.3.1.204). Catalysed by lipoyl-[GcvH]:protein N-lipoyltransferase: NP439_21960.

Heme biosynthesis, plants and bacteria, glutamate => heme (module M00121, partly present):
(1) L-Glutamate => L-Glutamyl-tRNA(Glu). tRNA(Glu) + L-Glutamate + ATP <=> L-Glutamyl-tRNA(Glu) + Diphosphate + AMP (R05578, EC 6.1.1.24). Catalysed by nondiscriminating glutamyl-tRNA synthetase: gltX (NP439_00580).
(2) L-Glutamyl-tRNA(Glu) => (S)-4-Amino-5-oxopentanoate. Reaction R04109 (hemA), as in step 1 of module M00926.
(3) (S)-4-Amino-5-oxopentanoate => 5-Aminolevulinate. Reaction R02272 (NP439_08705, NP439_10025, hemL), as in step 2 of module M00926.
(4) 5-Aminolevulinate => Porphobilinogen. Reaction R00036 (hemB), as in step 3 of module M00926.
(5) Porphobilinogen => Hydroxymethylbilane. Reaction R00084 (hemC), as in step 4 of module M00926.
(6) Hydroxymethylbilane => Uroporphyrinogen III. Reaction R03165 (cobA), as in step 5 of module M00926.
(7) Uroporphyrinogen III => Coproporphyrinogen III. Reaction R03197 (hemE), as in step 6 of module M00926.
(8) Coproporphyrinogen III => Protoporphyrinogen IX. Reaction R03220 or R06895.
(9) Protoporphyrinogen IX => Protoporphyrin. Protoporphyrinogen IX + 3 Oxygen <=> Protoporphyrin + 3 Hydrogen peroxide (R03222, EC 1.3.3.4). Catalysed by protoporphyrinogen/coproporphyrinogen III oxidase: hemY.
(10) Protoporphyrin => Heme. Protoporphyrin + Fe2+ <=> Heme + 2 H+ (R00310, EC 4.98.1.1). Catalysed by protoporphyrin/coproporphyrin ferrochelatase: hemH.

Menaquinone biosynthesis, chorismate (+ polyprenyl-PP) => menaquinol (module M00116, partly present):
(1) Chorismate <=> Isochorismate (R01717, EC 5.4.4.2). Catalysed by menaquinone-specific isochorismate synthase: NP439_17925.
(2) Isochorismate => 2-Succinyl-5-enolpyruvyl-6-hydroxy-3-cyclohexene-1-carboxylate. Isochorismate + 2-Oxoglutarate <=> 2-Succinyl-5-enolpyruvyl-6-hydroxy-3-cyclohexene-1-carboxylate + CO2 (R08165, EC 2.2.1.9). Catalysed by 2-succinyl-5-enolpyruvyl-6-hydroxy-3-cyclohexene-1-carboxylate synthase: menD (NP439_17920).
(3) 2-Succinyl-5-enolpyruvyl-6-hydroxy-3-cyclohexene-1-carboxylate => (1R,6R)-6-Hydroxy-2-succinylcyclohexa-2,4-diene-1-carboxylate. 2-Succinyl-5-enolpyruvyl-6-hydroxy-3-cyclohexene-1-carboxylate <=> (1R,6R)-6-Hydroxy-2-succinylcyclohexa-2,4-diene-1-carboxylate + Pyruvate (R08166, EC 4.2.99.20). Catalysed by 2-succinyl-6-hydroxy-2,4-cyclohexadiene-1-carboxylate synthase: menH (NP439_17915).
(4) (1R,6R)-6-Hydroxy-2-succinylcyclohexa-2,4-diene-1-carboxylate => 2-Succinylbenzoate. 2-Succinylbenzoate + H2O <=> (1R,6R)-6-Hydroxy-2-succinylcyclohexa-2,4-diene-1-carboxylate (R04031, EC 4.2.1.113). Catalysed by o-succinylbenzoate synthase: menC (NP439_19945), menC (NP439_23900).
(5) 2-Succinylbenzoate => 2-Succinylbenzoyl-CoA. ATP + 2-Succinylbenzoate + CoA <=> AMP + Diphosphate + 2-Succinylbenzoyl-CoA (R04030, EC 6.2.1.26). Catalysed by o-succinylbenzoate---CoA ligase: NP439_17905.
(6) 2-Succinylbenzoyl-CoA => 1,4-Dihydroxy-2-naphthoyl-CoA. 2-Succinylbenzoyl-CoA <=> 1,4-Dihydroxy-2-naphthoyl-CoA + H2O (R07263, EC 4.1.3.36). Catalysed by naphthoate synthase: menB (NP439_17910).
(7) 1,4-Dihydroxy-2-naphthoyl-CoA => 1,4-Dihydroxy-2-naphthoate. Reaction R07262.
(8) 1,4-Dihydroxy-2-naphthoate + all-trans-Polyprenyl diphosphate => Demethylmenaquinol. all-trans-Polyprenyl diphosphate + 1,4-Dihydroxy-2-naphthoate <=> Demethylmenaquinol + Diphosphate + CO2 (R10757, EC 2.5.1.74). Catalysed by 1,4-dihydroxy-2-naphthoate polyprenyltransferase: NP439_17930.
(9) Demethylmenaquinol => Menaquinol. Demethylmenaquinol + S-Adenosyl-L-methionine <=> Menaquinol + S-Adenosyl-L-homocysteine (R09736, EC 2.1.1.163). Catalysed by demethylmenaquinone methyltransferase / 2-methoxy-6-polyprenyl-1,4-benzoquinol methylase: menG (NP439_12835).

Pimeloyl-ACP biosynthesis, BioC-BioH pathway, malonyl-ACP => pimeloyl-ACP (module M00572, partly present):
(1) Malonyl-[acyl-carrier protein] => Malonyl-[acp] methyl ester. Reaction R09543.
(2) Malonyl-[acp] methyl ester => 3-Ketoglutaryl-[acp] methyl ester. Malonyl-[acp] methyl ester + Malonyl-[acyl-carrier protein] <=> 3-Ketoglutaryl-[acp] methyl ester + CO2 + Acyl-carrier protein (R10115, EC 2.3.1.179). Catalysed by 3-oxoacyl-[acyl-carrier-protein] synthase II: NP439_03430, fabF (NP439_17365).
(3) 3-Ketoglutaryl-[acp] methyl ester => 3-Hydroxyglutaryl-[acp] methyl ester. 3-Ketoglutaryl-[acp] methyl ester + NADPH + H+ <=> 3-Hydroxyglutaryl-[acp] methyl ester + NADP+ (R10116, EC 1.1.1.100). Catalysed by 3-oxoacyl-[acyl-carrier protein] reductase: NP439_01405, NP439_15655, fabG (NP439_16125), NP439_20390, NP439_20785, NP439_20905, NP439_23540, NP439_24095.
(4) 3-Hydroxyglutaryl-[acp] methyl ester => Enoylglutaryl-[acp] methyl ester. 3-Hydroxyglutaryl-[acp] methyl ester <=> Enoylglutaryl-[acp] methyl ester + H2O (R10117, EC 4.2.1.59). Catalysed by 3-hydroxyacyl-[acyl-carrier-protein] dehydratase: fabZ (NP439_21535).
(5) Enoylglutaryl-[acp] methyl ester => Glutaryl-[acp] methyl ester. Enoylglutaryl-[acp] methyl ester + NADPH + H+ <=> Glutaryl-[acp] methyl ester + NADP+ (R10118, EC 1.3.1.10). Catalysed by enoyl-[acyl-carrier protein] reductase I: fabI (NP439_01435).
(6) Glutaryl-[acp] methyl ester => 3-Ketopimeloyl-[acp] methyl ester. Glutaryl-[acp] methyl ester + Malonyl-[acyl-carrier protein] <=> 3-Ketopimeloyl-[acp] methyl ester + CO2 + Acyl-carrier protein (R10119, EC 2.3.1.179). Catalysed by 3-oxoacyl-[acyl-carrier-protein] synthase II: NP439_03430, fabF.
(7) 3-Ketopimeloyl-[acp] methyl ester => 3-Hydroxypimeloyl-[acp] methyl ester. 3-Ketopimeloyl-[acp] methyl ester + NADPH + H+ <=> 3-Hydroxypimeloyl-[acp] methyl ester + NADP+ (R10120, EC 1.1.1.100). Catalysed by 3-oxoacyl-[acyl-carrier protein] reductase: NP439_01405, NP439_15655, fabG, NP439_20390, NP439_20785, NP439_20905, NP439_23540, NP439_24095.
(8) 3-Hydroxypimeloyl-[acp] methyl ester => Enoylpimeloyl-[acp] methyl ester. 3-Hydroxypimeloyl-[acp] methyl ester <=> Enoylpimeloyl-[acp] methyl ester + H2O (R10121, EC 4.2.1.59). Catalysed by 3-hydroxyacyl-[acyl-carrier-protein] dehydratase: fabZ.
(9) Enoylpimeloyl-[acp] methyl ester => Pimeloyl-[acyl-carrier protein] methyl ester. Enoylpimeloyl-[acp] methyl ester + NADPH + H+ <=> Pimeloyl-[acyl-carrier protein] methyl ester + NADP+ (R10122, EC 1.3.1.10). Catalysed by enoyl-[acyl-carrier protein] reductase I: fabI.
(10) Pimeloyl-[acyl-carrier protein] methyl ester => Pimeloyl-[acyl-carrier protein]. Reaction R09725.

Thiamine biosynthesis, prokaryotes, AIR (+ DXP/glycine) => TMP/TPP (module M00895, partly present):
(1) Sulfur-carrier protein => Adenylyl-[sulfur-carrier protein]. Sulfur-carrier protein + ATP <=> Adenylyl-[sulfur-carrier protein] + Diphosphate (R07459, EC 2.7.7.73). Catalysed by sulfur carrier protein ThiS adenylyltransferase: NP439_02435.
(2) Adenylyl-[sulfur-carrier protein] => Thiocarboxy-[sulfur-carrier protein]. [Enzyme]-S-sulfanylcysteine + Adenylyl-[sulfur-carrier protein] + Reduced acceptor <=> AMP + Thiocarboxy-[sulfur-carrier protein] + [Enzyme]-cysteine + Acceptor (R07461, EC 2.8.1.4). Catalysed by tRNA uracil 4-sulfurtransferase: thiI (NP439_17035).
(3) New starting compound: Glycine => Iminoglycine. Glycine + Oxygen <=> Iminoglycine + Hydrogen peroxide (R07463, EC 1.4.3.19). Catalysed by glycine oxidase: thiO (NP439_02420).
(4) 1-Deoxy-D-xylulose 5-phosphate + Iminoglycine + Thiocarboxy-[sulfur-carrier protein] => 2-[(2R,5Z)-2-Carboxy-4-methylthiazol-5(2H)-ylidene]ethyl phosphate. 1-Deoxy-D-xylulose 5-phosphate + Iminoglycine + Thiocarboxy-[sulfur-carrier protein] <=> 2-[(2R,5Z)-2-Carboxy-4-methylthiazol-5(2H)-ylidene]ethyl phosphate + Sulfur-carrier protein + 2 H2O (R10247, EC 2.8.1.10). Catalysed by thiazole synthase: NP439_02430.
(5) 2-[(2R,5Z)-2-Carboxy-4-methylthiazol-5(2H)-ylidene]ethyl phosphate <=> 2-(2-Carboxy-4-methylthiazol-5-yl)ethyl phosphate (R09977, EC 5.3.99.10). Catalysed by thiazole tautomerase (transcriptional regulator TenI): NP439_02415.
(6) New starting compound: Aminoimidazole ribotide => 4-Amino-2-methyl-5-(phosphooxymethyl)pyrimidine. Reaction R03472.
(7) 4-Amino-2-methyl-5-(phosphooxymethyl)pyrimidine => 4-Amino-5-hydroxymethyl-2-methylpyrimidine diphosphate. ATP + 4-Amino-2-methyl-5-(phosphooxymethyl)pyrimidine <=> ADP + 4-Amino-5-hydroxymethyl-2-methylpyrimidine diphosphate (R04509, EC 2.7.4.7). Catalysed by hydroxymethylpyrimidine/phosphomethylpyrimidine kinase: thiD (NP439_04740).
(8) 4-Amino-5-hydroxymethyl-2-methylpyrimidine diphosphate + 2-(2-Carboxy-4-methylthiazol-5-yl)ethyl phosphate => Thiamin monophosphate. 4-Amino-5-hydroxymethyl-2-methylpyrimidine diphosphate + 2-(2-Carboxy-4-methylthiazol-5-yl)ethyl phosphate <=> Thiamin monophosphate + Diphosphate + CO2 (R10712, EC 2.5.1.3). Catalysed by thiamine-phosphate pyrophosphorylase: thiE (NP439_04730).
(9) Thiamin monophosphate => Thiamin diphosphate. ATP + Thiamin monophosphate <=> ADP + Thiamin diphosphate (R00617, EC 2.7.4.16). Catalysed by thiamine-monophosphate kinase: thiL (NP439_06005).

Siroheme biosynthesis, glutamyl-tRNA => siroheme (module M00846, partly present):
(1) L-Glutamyl-tRNA(Glu) => (S)-4-Amino-5-oxopentanoate. Reaction R04109 (hemA), as in step 1 of module M00926.
(2) (S)-4-Amino-5-oxopentanoate => 5-Aminolevulinate. Reaction R02272 (NP439_08705, NP439_10025, hemL), as in step 2 of module M00926.
(3) 5-Aminolevulinate => Porphobilinogen. Reaction R00036 (hemB), as in step 3 of module M00926.
(4) Porphobilinogen => Hydroxymethylbilane. Reaction R00084 (hemC), as in step 4 of module M00926.
(5) Hydroxymethylbilane => Uroporphyrinogen III. Reaction R03165 (cobA), as in step 5 of module M00926.
(6) Uroporphyrinogen III => Precorrin 2. 2 S-Adenosyl-L-methionine + Uroporphyrinogen III <=> 2 S-Adenosyl-L-homocysteine + Precorrin 2 (R03194, EC 2.1.1.107). Catalysed by uroporphyrinogen III methyltransferase / synthase: cobA.
(7) Precorrin 2 => Sirohydrochlorin. Reaction R03947.
(8) Sirohydrochlorin => Siroheme. Siroheme + 2 H+ <=> Fe2+ + Sirohydrochlorin (R02864, EC 4.99.1.4). Catalysed by sirohydrochlorin ferrochelatase: NP439_18205.

De novo pyrimidine biosynthesis, glutamine (+ PRPP) => UMP (module M00051, partly present):
(1) L-Glutamine => Carbamoyl phosphate. 2 ATP + L-Glutamine + HCO3- + H2O <=> 2 ADP + Orthophosphate + L-Glutamate + Carbamoyl phosphate (R00575, EC 6.3.5.5). Catalysed by carbamoyl-phosphate synthase large subunit: carB (NP439_10895), carB (NP439_16295); carbamoyl-phosphate synthase small subunit: NP439_16300.
(2) Carbamoyl phosphate => N-Carbamoyl-L-aspartate. Carbamoyl phosphate + L-Aspartate <=> Orthophosphate + N-Carbamoyl-L-aspartate (R01397, EC 2.1.3.2). Catalysed by aspartate carbamoyltransferase catalytic subunit: NP439_16310.
(3) N-Carbamoyl-L-aspartate => (S)-Dihydroorotate. (S)-Dihydroorotate + H2O <=> N-Carbamoyl-L-aspartate (R01993, EC 3.5.2.3). Catalysed by dihydroorotase: NP439_16305, NP439_22720, NP439_23455.
(4) (S)-Dihydroorotate => Orotate. (S)-Dihydroorotate + NAD+ <=> Orotate + H+ + NADH (R01869, EC 1.3.1.14). Catalysed by dihydroorotate dehydrogenase (NAD+) catalytic subunit: NP439_16285.
(5) Orotate + 5-Phospho-alpha-D-ribose 1-diphosphate => Orotidine 5'-phosphate. Orotidine 5'-phosphate + Diphosphate <=> Orotate + 5-Phospho-alpha-D-ribose 1-diphosphate (R01870, EC 2.4.2.10). Catalysed by orotate phosphoribosyltransferase: pyrE (NP439_16275).
(6) Orotidine 5'-phosphate => UMP. Orotidine 5'-phosphate <=> UMP + CO2 (R00965, EC 4.1.1.23). Catalysed by orotidine-5'-phosphate decarboxylase: pyrF (NP439_16280).

Tetrahydrofolate biosynthesis, mediated by ribA and trpF, GTP => THF (module M00840, partly present):
(1) GTP => 2,5-Diamino-6-(5-phospho-D-ribosylamino)pyrimidin-4(3H)-one. Reaction R00425 (ribB), as in step 1 of module M00125.
(2) 2,5-Diamino-6-(5-phospho-D-ribosylamino)pyrimidin-4(3H)-one => Dihydroneopterin phosphate. Reaction R11072.
(3) Dihydroneopterin phosphate => 7,8-Dihydroneopterin. Reaction R04621.
(4) 7,8-Dihydroneopterin => 6-(Hydroxymethyl)-7,8-dihydropterin. 7,8-Dihydroneopterin <=> Glycolaldehyde + 6-(Hydroxymethyl)-7,8-dihydropterin (R03504, EC 4.1.2.25). Catalysed by 7,8-dihydroneopterin aldolase/epimerase/oxygenase: folB (NP439_00455).
(5) 6-(Hydroxymethyl)-7,8-dihydropterin => 6-Hydroxymethyl-7,8-dihydropterin diphosphate. ATP + 6-(Hydroxymethyl)-7,8-dihydropterin <=> AMP + 6-Hydroxymethyl-7,8-dihydropterin diphosphate (R03503, EC 2.7.6.3). Catalysed by 2-amino-4-hydroxy-6-hydroxymethyldihydropteridine diphosphokinase: folK (NP439_00460).
(6) From the product of step 4: 6-(Hydroxymethyl)-7,8-dihydropterin => Dihydropteroate. 6-(Hydroxymethyl)-7,8-dihydropterin + 4-Aminobenzoate <=> Dihydropteroate + H2O (R03066, EC 2.5.1.15). Catalysed by dihydropteroate synthase: folP (NP439_00450).
(7) From the product of step 5: 6-Hydroxymethyl-7,8-dihydropterin diphosphate => Dihydropteroate. 6-Hydroxymethyl-7,8-dihydropterin diphosphate + 4-Aminobenzoate <=> Diphosphate + Dihydropteroate (R03067, EC 2.5.1.15). Catalysed by dihydropteroate synthase: folP.
(8) Dihydropteroate => Dihydrofolate. Reaction R02237.
(9) Dihydrofolate <=> Tetrahydrofolate. Tetrahydrofolate + NAD+ <=> Dihydrofolate + NADH + H+ (R00936, EC 1.5.1.3). Catalysed by dihydrofolate reductase: NP439_13060. Alternatively: Tetrahydrofolate + NADP+ <=> Dihydrofolate + NADPH + H+ (R00939, EC 1.5.1.3). Catalysed by dihydrofolate reductase: NP439_13060.

NAD biosynthesis, tryptophan => quinolinate => NAD (module M00912, partly present):
(1) L-Tryptophan => L-Formylkynurenine. L-Tryptophan + Oxygen <=> L-Formylkynurenine (R00678, EC 1.13.11.11). Catalysed by tryptophan 2,3-dioxygenase: kynA (NP439_07290).
(2) L-Formylkynurenine => L-Kynurenine. L-Formylkynurenine + H2O <=> Formate + L-Kynurenine (R01959, EC 3.5.1.9). Catalysed by arylformamidase: kynB (NP439_07285).
(3) L-Kynurenine => 3-Hydroxy-L-kynurenine. Reaction R01960.
(4) 3-Hydroxy-L-kynurenine => 3-Hydroxyanthranilate. 3-Hydroxy-L-kynurenine + H2O <=> 3-Hydroxyanthranilate + L-Alanine (R02668, EC 3.7.1.3). Catalysed by kynureninase: kynU (NP439_07280).
(5) 3-Hydroxyanthranilate => 2-Amino-3-carboxymuconate semialdehyde. Reaction R02665.
(6) 2-Amino-3-carboxymuconate semialdehyde => Quinolinate. Quinolinate + H2O <=> 2-Amino-3-carboxymuconate semialdehyde (R04293). Non-enzymatic.
(7) Quinolinate => Nicotinate D-ribonucleotide. Reaction R03348.
(8) Nicotinate D-ribonucleotide => Deamino-NAD+. ATP + Nicotinate D-ribonucleotide <=> Diphosphate + Deamino-NAD+ (R03005, EC 2.7.7.18). Catalysed by nicotinate-nucleotide adenylyltransferase: NP439_15485.
(9) Deamino-NAD+ => NAD+. ATP + Deamino-NAD+ + Ammonia <=> AMP + Diphosphate + NAD+ (R00189, EC 6.3.1.5). Catalysed by NAD+ synthase: nadE (NP439_04185).

C1-unit interconversion, prokaryotes (module M00140, partly present):
(1) Tetrahydrofolate => 5,10-Methylenetetrahydrofolate. 5,10-Methylenetetrahydrofolate + Glycine + H2O <=> Tetrahydrofolate + L-Serine (R00945, EC 2.1.2.1). Catalysed by glycine hydroxymethyltransferase: NP439_21690.
(2) 5,10-Methylenetetrahydrofolate <=> 5,10-Methenyltetrahydrofolate. 5,10-Methylenetetrahydrofolate + NADP+ <=> 5,10-Methenyltetrahydrofolate + NADPH (R01220, EC 1.5.1.5). Catalysed by methylenetetrahydrofolate dehydrogenase (NADP+) / methenyltetrahydrofolate cyclohydrolase: folD (NP439_14655).
(3) 5,10-Methenyltetrahydrofolate <=> 10-Formyltetrahydrofolate. 5,10-Methenyltetrahydrofolate + H2O <=> 10-Formyltetrahydrofolate + H+ (R01655, EC 3.5.4.9). Catalysed by methylenetetrahydrofolate dehydrogenase (NADP+) / methenyltetrahydrofolate cyclohydrolase: folD.
(4) 10-Formyltetrahydrofolate => Tetrahydrofolate. Reaction R00943.

Further reactions:
- 2-Methoxy-6-all-trans-polyprenyl-1,4-benzoquinol => 5-Methoxy-2-methyl-3-(all-trans-polyprenyl)benzene-1,4-diol. S-Adenosyl-L-methionine + 2-Methoxy-6-all-trans-polyprenyl-1,4-benzoquinol <=> S-Adenosyl-L-homocysteine + 5-Methoxy-2-methyl-3-(all-trans-polyprenyl)benzene-1,4-diol (R09737, EC 2.1.1.201). Catalysed by demethylmenaquinone methyltransferase / 2-methoxy-6-polyprenyl-1,4-benzoquinol methylase: menG.
- Cob(II)yrinate a,c diamide => Adenosyl cobyrinate a,c diamide. 2 ATP + 2 Cob(II)yrinate a,c diamide + [Reduced NADPH---hemoprotein reductase] <=> 2 Triphosphate + 2 Adenosyl cobyrinate a,c diamide + [Oxidized NADPH---hemoprotein reductase] (R12184, EC 2.5.1.17). Catalysed by cob(I)alamin adenosyltransferase: NP439_08720, NP439_21830.
- Adenosyl cobyrinate a,c diamide => Adenosyl cobyrinate hexaamide. Adenosyl cobyrinate a,c diamide + 4 L-Glutamine + 4 ATP + 4 H2O <=> Adenosyl cobyrinate hexaamide + 4 L-Glutamate + 4 Orthophosphate + 4 ADP (R05225, EC 6.3.5.10). Catalysed by adenosylcobyric acid synthase: NP439_21850.
- Adenosyl cobyrinate hexaamide => Adenosyl cobinamide. ATP + Adenosyl cobyrinate hexaamide + (R)-1-Aminopropan-2-ol <=> ADP + Orthophosphate + Adenosyl cobinamide (R07302, EC 6.3.1.10). Catalysed by adenosylcobinamide-phosphate synthase: cbiB (NP439_21865).
- Adenosyl cobyrinate hexaamide => Adenosyl cobinamide phosphate. Adenosyl cobyrinate hexaamide + D-1-Aminopropan-2-ol O-phosphate + ATP <=> Adenosyl cobinamide phosphate + ADP + Orthophosphate (R06529, EC 6.3.1.10). Catalysed by adenosylcobinamide-phosphate synthase: cbiB.
- D-Fructose 6-phosphate => D-Mannose 6-phosphate. D-Mannose 6-phosphate <=> D-Fructose 6-phosphate (R00772, EC 5.3.1.8). Catalysed by mannose-6-phosphate isomerase: manA (NP439_21025).
- D-Glucose 1-phosphate => UDP-glucose. UTP + D-Glucose 1-phosphate <=> Diphosphate + UDP-glucose (R00289, EC 2.7.7.9). Catalysed by UTP--glucose-1-phosphate uridylyltransferase: galU (NP439_21455).
- UDP-glucose => UDP-glucuronate. UDP-glucose + H2O + 2 NAD+ <=> UDP-glucuronate + 2 NADH + 2 H+ (R00286, EC 1.1.1.22). Catalysed by UDPglucose 6-dehydrogenase: NP439_21250.
- Thiamin monophosphate => Thiamine. Thiamin monophosphate + H2O <=> Thiamine + Orthophosphate (R02135, EC 3.1.3.1). Catalysed by alkaline phosphatase: NP439_02470.
- Thiamine => Thiamin diphosphate. ATP + Thiamine <=> AMP + Thiamin diphosphate (R00619, EC 2.7.6.2). Catalysed by thiamine pyrophosphokinase: NP439_16180.
- 3-Aminopropanal => beta-Alanine. 3-Aminopropanal + NAD+ + H2O <=> beta-Alanine + NADH + H+ (R00904, EC 1.2.1.3). Catalysed by aldehyde dehydrogenase (NAD+): NP439_01430, NP439_02205, NP439_12515, NP439_20470.
- [Lipoyl-carrier protein E2]-N6-octanoyl-L-lysine => Enzyme N6-(dihydrolipoyl)lysine. [Lipoyl-carrier protein E2]-N6-octanoyl-L-lysine + [Fe-S] cluster scaffold protein carrying a [4Fe-4S]2+ cluster + 2 S-Adenosyl-L-methionine + 2 Reduced [2Fe-2S] ferredoxin + 8 H+ <=> Enzyme N6-(dihydrolipoyl)lysine + [Fe-S] cluster scaffold protein + 2 Hydrogen sulfide + 4 Fe2+ + 2 L-Methionine + 2 5'-Deoxyadenosine + 2 Oxidized [2Fe-2S] ferredoxin (R12423, EC 2.8.1.8). Catalysed by lipoyl synthase: lipA.
- D-Ribose 5-phosphate + D-Glyceraldehyde 3-phosphate + L-Glutamine => Pyridoxal phosphate. D-Ribose 5-phosphate + D-Glyceraldehyde 3-phosphate + L-Glutamine <=> Pyridoxal phosphate + L-Glutamate + 3 H2O + Orthophosphate (R10089, EC 4.3.3.6). Catalysed by pyridoxal 5'-phosphate synthase pdxS subunit: pdxS (NP439_19845); pyridoxal 5'-phosphate synthase pdxT subunit: pdxT (NP439_19840).
- 7,8-Dihydroneopterin 3'-triphosphate => 7,8-Dihydroneopterin. 7,8-Dihydroneopterin 3'-triphosphate + 3 H2O <=> 7,8-Dihydroneopterin + 3 Orthophosphate (R04620, EC 3.1.3.1). Catalysed by alkaline phosphatase: NP439_02470.
- Chorismate => 4-Amino-4-deoxychorismate. Chorismate + L-Glutamine <=> 4-Amino-4-deoxychorismate + L-Glutamate (R01716, EC 2.6.1.85). Catalysed by para-aminobenzoate synthetase / 4-amino-4-deoxychorismate lyase: pabB (NP439_06320).
- 4-Amino-4-deoxychorismate => 4-Aminobenzoate. 4-Amino-4-deoxychorismate <=> 4-Aminobenzoate + Pyruvate (R05553, EC 4.1.3.38). Catalysed by para-aminobenzoate synthetase / 4-amino-4-deoxychorismate lyase: pabB.
- Phylloquinone => Phylloquinol. Phylloquinone + NADH + H+ <=> Phylloquinol + NAD+ (R03816, EC 1.6.5.2). Catalysed by NAD(P)H dehydrogenase (quinone): NP439_20200; NAD(P)H dehydrogenase (quinone): wrbA (NP439_02395).
- Heme => Heme O. Heme + H2O + trans,trans-Farnesyl diphosphate <=> Heme O + Diphosphate (R07411, EC 2.5.1.141). Catalysed by heme o synthase: cyoE (NP439_07705), cyoE (NP439_16575).
- Heme O => Heme A. Heme O + H2O + 2 Acceptor <=> Heme A + 2 Reduced acceptor (R07412, EC 1.17.99.9). Catalysed by heme a synthase: NP439_16580.
- GTP => 7,8-Dihydroneopterin 3'-triphosphate. GTP + H2O <=> 7,8-Dihydroneopterin 3'-triphosphate + Formate (R00424, EC 3.5.4.16). Catalysed by GTP cyclohydrolase IB: folE2 (NP439_14520).
- 7,8-Dihydroneopterin 3'-triphosphate => 6-Pyruvoyltetrahydropterin. 7,8-Dihydroneopterin 3'-triphosphate <=> 6-Pyruvoyltetrahydropterin + Triphosphate (R04286, EC 4.2.3.12). Catalysed by 6-pyruvoyltetrahydropterin/6-carboxytetrahydropterin synthase: queD (NP439_14065).
- 4-Methyl-5-(2-phosphooxyethyl)thiazole + 4-Amino-5-hydroxymethyl-2-methylpyrimidine diphosphate => Thiamin monophosphate. 4-Amino-5-hydroxymethyl-2-methylpyrimidine diphosphate + 4-Methyl-5-(2-phosphooxyethyl)thiazole <=> Diphosphate + Thiamin monophosphate (R03223, EC 2.5.1.3). Catalysed by thiamine-phosphate pyrophosphorylase: thiE.
- Menaquinone => Menaquinol. Menaquinone + H+ + NADH <=> Menaquinol + NAD+ (R02964, EC 1.6.5.2). Catalysed by NAD(P)H dehydrogenase (quinone): NP439_20200; NAD(P)H dehydrogenase (quinone): wrbA.
- NAD+ => NADP+. ATP + NAD+ <=> ADP + NADP+ (R00104, EC 2.7.1.23). Catalysed by NAD+ kinase: NP439_17025, NP439_17275.
- Dihydrofolate <=> Folate. Dihydrofolate + NAD+ <=> Folate + NADH + H+ (R02235, EC 1.5.1.3). Catalysed by dihydrofolate reductase: NP439_13060.
- Folate => Tetrahydrofolate. Tetrahydrofolate + 2 NAD+ <=> Folate + 2 NADH + 2 H+ (R00937, EC 1.5.1.3). Catalysed by dihydrofolate reductase: NP439_13060.
- Folate => Tetrahydrofolate. Tetrahydrofolate + 2 NADP+ <=> Folate + 2 NADPH + 2 H+ (R00940, EC 1.5.1.3). Catalysed by dihydrofolate reductase: NP439_13060.
- Dihydrofolate <=> Folate. Dihydrofolate + NADP+ <=> Folate + NADPH + H+ (R02236, EC 1.5.1.3). Catalysed by dihydrofolate reductase: NP439_13060.
- Thiamine => 5-(2-Hydroxyethyl)-4-methylthiazole + 4-Amino-5-hydroxymethyl-2-methylpyrimidine. Thiamine + H2O <=> 4-Amino-5-hydroxymethyl-2-methylpyrimidine + 5-(2-Hydroxyethyl)-4-methylthiazole + H+ (R02133, EC 3.5.99.2). Catalysed by thiaminase (transcriptional activator TenA): tenA (NP439_13480).
- 4-Amino-5-hydroxymethyl-2-methylpyrimidine => 4-Amino-2-methyl-5-(phosphooxymethyl)pyrimidine. ATP + 4-Amino-5-hydroxymethyl-2-methylpyrimidine <=> ADP + 4-Amino-2-methyl-5-(phosphooxymethyl)pyrimidine (R03471, EC 2.7.1.49). Catalysed by hydroxymethylpyrimidine/phosphomethylpyrimidine kinase: thiD.
- 5-(2-Hydroxyethyl)-4-methylthiazole => 4-Methyl-5-(2-phosphooxyethyl)thiazole. ATP + 5-(2-Hydroxyethyl)-4-methylthiazole <=> ADP + 4-Methyl-5-(2-phosphooxyethyl)thiazole (R04448, EC 2.7.1.50). Catalysed by hydroxyethylthiazole kinase: thiM (NP439_04735).
- Enzyme N6-(dihydrolipoyl)lysine <=> Enzyme N6-(lipoyl)lysine. Enzyme N6-(dihydrolipoyl)lysine + NAD+ <=> Enzyme N6-(lipoyl)lysine + NADH + H+ (R07618, EC 1.8.1.4). Catalysed by dihydrolipoyl dehydrogenase: lpdA (NP439_10575), lpdA (NP439_12460), lpdA (NP439_16665).
- Pyridoxal <=> Pyridoxal phosphate. ATP + Pyridoxal <=> ADP + Pyridoxal phosphate (R00174, EC 2.7.1.35). Catalysed by pyridoxine kinase: pdxK (NP439_10715).
- L-Methionine => S-Adenosyl-L-methionine. Orthophosphate + Diphosphate + S-Adenosyl-L-methionine <=> ATP + L-Methionine + H2O (R00177, EC 2.5.1.6). Catalysed by S-adenosylmethionine synthetase: metK (NP439_17860).
- Nicotinate => Nicotinate D-ribonucleotide. Nicotinate D-ribonucleotide + Diphosphate + ADP + Orthophosphate <=> Nicotinate + 5-Phospho-alpha-D-ribose 1-diphosphate + ATP + H2O + H+ (R01724, EC 6.3.4.21). Catalysed by nicotinate phosphoribosyltransferase: NP439_04180.
- Cob(I)alamin => Cobamide coenzyme. ATP + Cob(I)alamin <=> Triphosphate + Cobamide coenzyme (R01492, EC 2.5.1.17). Catalysed by cob(I)alamin adenosyltransferase: NP439_08720, NP439_21830.
- Pyridoxine <=> Pyridoxine phosphate. ATP + Pyridoxine <=> ADP + Pyridoxine phosphate (R01909, EC 2.7.1.35). Catalysed by pyridoxine kinase: pdxK.
- L-Cysteine => [Enzyme]-S-sulfanylcysteine. [Enzyme]-cysteine + L-Cysteine <=> [Enzyme]-S-sulfanylcysteine + L-Alanine (R07460, EC 2.8.1.7). Catalysed by cysteine desulfurase: NP439_12300, NP439_17040.
- Octanoic acid => [Lipoyl-carrier protein E2]-N6-octanoyl-L-lysine. ATP + Octanoic acid + Lipoyl-carrier protein E2 <=> [Lipoyl-carrier protein E2]-N6-octanoyl-L-lysine + AMP + Diphosphate (R12429, EC 6.3.1.20). Catalysed by lipoate---protein ligase: NP439_11345.
- 7,8-Dihydrobiopterin => Tetrahydrobiopterin. Tetrahydrobiopterin + NADP+ <=> 7,8-Dihydrobiopterin + NADPH + H+ (R11765, EC 1.5.1.3). Catalysed by dihydrofolate reductase: NP439_13060.

Modules complete in this genome:
- Riboflavin biosynthesis, plants and bacteria, GTP => riboflavin/FMN/FAD (M00125)
- Adenine ribonucleotide biosynthesis, IMP => ADP,ATP (M00049)
- Pyrimidine ribonucleotide biosynthesis, UMP => UDP/UTP,CDP/CTP (M00052)
- Pantothenate biosynthesis, valine/L-aspartate => pantothenate (M00119)
- Coenzyme A biosynthesis, pantothenate => CoA (M00120)
- Lipoic acid biosynthesis, animals and bacteria, octanoyl-ACP => dihydrolipoyl-H => dihydrolipoyl-E2 (M00883)
- Heme biosynthesis, bacteria, glutamyl-tRNA => coproporphyrin III => heme (M00926)
- Pyridoxal phosphate biosynthesis, R5P + glyceraldehyde-3P + glutamine => pyridoxal-P (M00916)
